Pathway: Metabolic pathways - Deinococcus wulumuqiensis (part 5 of 6)
KEGG pathway dwu01100
Organism: Deinococcus wulumuqiensis (Prokaryotes > Bacteria > Deinococcota > Deinococcus)
Genes are placed on KEGG's reference pathway by orthology. The organism may not use every step.

Further reactions:
  Glycine <=> L-2-Amino-3-oxobutanoic acid. Acetyl-CoA + Glycine <=> CoA + L-2-Amino-3-oxobutanoic acid (R00371, EC 2.3.1.29). Catalysed by glycine C-acetyltransferase: DVJ83_09465.
  Glycine <=> L-Threonine. L-Threonine <=> Glycine + Acetaldehyde (R00751, EC 4.1.2.48). Catalysed by threonine aldolase: DVJ83_03895.
  L-Threonine <=> L-2-Amino-3-oxobutanoic acid. L-Threonine + NAD+ <=> L-2-Amino-3-oxobutanoic acid + NADH + H+ (R01465, EC 1.1.1.103). Catalysed by threonine 3-dehydrogenase: DVJ83_05845.
  Acetate <=> Acetyl adenylate. ATP + Acetate <=> Diphosphate + Acetyl adenylate (R00316, EC 6.2.1.1). Catalysed by acetyl-CoA synthetase: acs.
  Acetyl adenylate <=> Acetyl-CoA. Acetyl adenylate + CoA <=> AMP + Acetyl-CoA (R00236, EC 6.2.1.1). Catalysed by acetyl-CoA synthetase: acs.
  Acetaldehyde <=> Acetate. Acetaldehyde + NAD+ + H2O <=> Acetate + NADH + H+ (R00710, EC 1.2.1.3). Catalysed by aldehyde dehydrogenase (NAD+): DVJ83_14075.
  Acetaldehyde <=> Acetate. Acetaldehyde + NADP+ + H2O <=> Acetate + NADPH + H+ (R00711, EC 1.2.1.-). Catalysed by aldehyde dehydrogenase: DVJ83_14305.
  Pyruvate <=> (R)-Lactate. (R)-Lactate + 2 Ferricytochrome c <=> Pyruvate + 2 Ferrocytochrome c + 2 H+ (R00197, EC 1.1.2.4). Catalysed by D-lactate dehydrogenase (cytochrome): DVJ83_02730.
  Acetyl phosphate <=> Acetate. Acetyl phosphate + H2O <=> Acetate + Orthophosphate (R00317, EC 3.6.1.7). Catalysed by acylphosphatase: DVJ83_06605.
  Pyruvate <=> Acetyl-CoA. Pyruvate + CoA + NAD+ <=> Acetyl-CoA + CO2 + NADH + H+ (R00209, EC 1.2.1.104). Catalysed by pyruvate dehydrogenase E1 component subunit alpha: pdhA (DVJ83_06345); pyruvate dehydrogenase E1 component subunit beta: DVJ83_06340; pyruvate dehydrogenase E1 component: aceE (DVJ83_12435); dihydrolipoyl dehydrogenase: lpdA; pyruvate dehydrogenase E2 component (dihydrolipoyllysine-residue acetyltransferase): aceF (DVJ83_12430).
  Pyruvate <=> (S)-Lactate. (S)-Lactate + NAD+ <=> Pyruvate + NADH + H+ (R00703, EC 1.1.1.27). Catalysed by L-lactate dehydrogenase: DVJ83_09570.
  Pyruvate <=> L-Cysteine. L-Cysteine + H2O <=> Hydrogen sulfide + Pyruvate + Ammonia (R00782, EC 4.4.1.13). Catalysed by cysteine-S-conjugate beta-lyase: DVJ83_04605.
  L-Cystine <=> Thiocysteine. L-Cystine + H2O <=> Pyruvate + Ammonia + Thiocysteine (R02408, EC 4.4.1.13). Catalysed by cysteine-S-conjugate beta-lyase: DVJ83_04605.
  L-Cysteate <=> 3-Sulfopyruvate. L-Cysteate + 2-Oxoglutarate <=> 3-Sulfopyruvate + L-Glutamate (R02433, EC 2.6.1.1). Catalysed by aspartate aminotransferase: DVJ83_08095.
  D-Alanine <=> D-Alanyl-D-alanine. ATP + 2 D-Alanine <=> ADP + Orthophosphate + D-Alanyl-D-alanine (R01150, EC 6.3.2.4). Catalysed by D-alanine-D-alanine ligase: DVJ83_12970.
  Pyruvate <=> Mercaptopyruvate. Mercaptopyruvate + Thioredoxin <=> Hydrogen sulfide + Pyruvate + Thioredoxin disulfide (R03105, EC 2.8.1.2). Catalysed by thiosulfate/3-mercaptopyruvate sulfurtransferase: DVJ83_10475, DVJ83_11810.
  3-Sulfinylpyruvate <=> 3-Sulfino-L-alanine. 3-Sulfino-L-alanine + 2-Oxoglutarate <=> 3-Sulfinylpyruvate + L-Glutamate (R02619, EC 2.6.1.1). Catalysed by aspartate aminotransferase: DVJ83_08095.
  L-Cysteine + [Enzyme]-cysteine <=> [Enzyme]-S-sulfanylcysteine. [Enzyme]-cysteine + L-Cysteine <=> [Enzyme]-S-sulfanylcysteine + L-Alanine (R07460, EC 2.8.1.7). Catalysed by cysteine desulfurase: DVJ83_11825.
  Mercaptopyruvate <=> L-Cysteine. L-Cysteine + 2-Oxoglutarate <=> Mercaptopyruvate + Glutamate (R00896, EC 2.6.1.1). Catalysed by aspartate aminotransferase: DVJ83_08095.
  Phosphoenolpyruvate <=> Pyruvate. Nucleoside triphosphate + Pyruvate <=> NDP + Phosphoenolpyruvate (R02320, EC 2.7.1.40). Catalysed by pyruvate kinase: pyk.
  2-Oxoglutarate <=> Succinyl-CoA. 2-Oxoglutarate + CoA + NAD+ <=> Succinyl-CoA + CO2 + NADH + H+ (R08549, EC 1.2.1.105). Catalysed by 2-oxoglutarate dehydrogenase E1 component: DVJ83_12575; dihydrolipoyl dehydrogenase: lpdA; 2-oxoglutarate dehydrogenase E2 component (dihydrolipoamide succinyltransferase): DVJ83_11570.
  D-Glutamate <=> D-Glutamine. D-Glutamine + H2O <=> D-Glutamate + Ammonia (R01579, EC 3.5.1.2). Catalysed by phosphoribosylformylglycinamidine synthase subunit PurQ / glutaminase: DVJ83_11765.
  Succinate semialdehyde <=> 2,4-Dihydroxyhept-2-enedioate. Succinate semialdehyde + Pyruvate <=> 2,4-Dihydroxyhept-2-enedioate (R01647, EC 4.1.2.52). Catalysed by 4-hydroxy-2-oxoheptanedioate aldolase: hpaI (DVJ83_14560).
  2-Hydroxy-6-oxoocta-2,4,7-trienoate <=> 3-Vinylcatechol. 3-Vinylcatechol + Oxygen <=> 2-Hydroxy-6-oxoocta-2,4,7-trienoate (R05404, EC 1.13.11.2). Catalysed by catechol 2,3-dioxygenase: DVJ83_02520.
  2-Methylpropanoyl-CoA <=> 2-Methylprop-2-enoyl-CoA. 2-Methylpropanoyl-CoA + Acceptor <=> 2-Methylprop-2-enoyl-CoA + Reduced acceptor (R02661, EC 1.3.8.7). Catalysed by acyl-CoA dehydrogenase: DVJ83_03920, DVJ83_13650.
  (S)-3-Hydroxyisobutyrate <=> (S)-Methylmalonate semialdehyde. (S)-3-Hydroxyisobutyrate + NAD+ <=> (S)-Methylmalonate semialdehyde + NADH + H+ (R05066, EC 1.1.1.31). Catalysed by 3-hydroxyisobutyrate dehydrogenase: DVJ83_00275.
  (S)-Methylmalonate semialdehyde <=> Methylmalonate. (S)-Methylmalonate semialdehyde + NAD+ + H2O <=> Methylmalonate + NADH + H+ (R03869, EC 1.2.1.3). Catalysed by aldehyde dehydrogenase (NAD+): DVJ83_14075.
  2-Methylpropanoyl-CoA <=> [Dihydrolipoyllysine-residue (2-methylpropanoyl)transferase] S-(2-methylpropanoyl)dihydrolipoyllysine. 2-Methylpropanoyl-CoA + Enzyme N6-(dihydrolipoyl)lysine <=> CoA + [Dihydrolipoyllysine-residue (2-methylpropanoyl)transferase] S-(2-methylpropanoyl)dihydrolipoyllysine (R02662, EC 2.3.1.168). Catalysed by 2-oxoisovalerate dehydrogenase E2 component (dihydrolipoyl transacylase): DVJ83_11250.
  2-Phenylacetamide <=> Phenylacetic acid. 2-Phenylacetamide + H2O <=> Phenylacetic acid + Ammonia (R02540, EC 3.5.1.4). Catalysed by amidase: DVJ83_04225, DVJ83_05690, DVJ83_16835.
  (S)-4-Hydroxymandelate <=> 4-Hydroxyphenylglyoxylate. (S)-4-Hydroxymandelate + Oxygen <=> 4-Hydroxyphenylglyoxylate + Hydrogen peroxide (R06633, EC 1.1.3.46). Catalysed by 4-hydroxymandelate oxidase: DVJ83_02750.
  4-Hydroxyphenylacetate <=> 3,4-Dihydroxyphenylacetate. 4-Hydroxyphenylacetate + Oxygen + NADH + H+ <=> 3,4-Dihydroxyphenylacetate + NAD+ + H2O (R02698, EC 1.14.14.9). Catalysed by 4-hydroxyphenylacetate 3-monooxygenase: hpaB (DVJ83_13505).
  Itaconate <=> Itaconyl-CoA. ATP + Itaconate + CoA <=> ADP + Orthophosphate + Itaconyl-CoA (R02404, EC 6.2.1.5). Catalysed by succinyl-CoA synthetase alpha subunit: DVJ83_04945; succinyl-CoA synthetase beta subunit: DVJ83_04950.
  GTP <=> Guanosine 3'-diphosphate 5'-triphosphate. ATP + GTP <=> AMP + Guanosine 3'-diphosphate 5'-triphosphate (R00429, EC 2.7.6.5). Catalysed by GTP diphosphokinase / guanosine-3',5'-bis(diphosphate) 3'-diphosphatase: DVJ83_02190.
  Guanosine 3'-diphosphate 5'-triphosphate <=> Guanosine 3',5'-bis(diphosphate). Guanosine 3'-diphosphate 5'-triphosphate + H2O <=> Guanosine 3',5'-bis(diphosphate) + Orthophosphate (R03409, EC 3.6.1.11, 3.6.1.40). Catalysed by exopolyphosphatase / guanosine-5'-triphosphate,3'-diphosphate pyrophosphatase: DVJ83_13745.
  Guanosine 3',5'-bis(diphosphate) <=> GDP. Guanosine 3',5'-bis(diphosphate) + H2O <=> GDP + Diphosphate (R00336, EC 3.1.7.2). Catalysed by GTP diphosphokinase / guanosine-3',5'-bis(diphosphate) 3'-diphosphatase: DVJ83_02190.
  GDP <=> GTP. GTP + Pyruvate <=> GDP + Phosphoenolpyruvate (R00430, EC 2.7.1.40). Catalysed by pyruvate kinase: pyk.
  Guanine <=> GMP. GMP + Diphosphate <=> Guanine + 5-Phospho-alpha-D-ribose 1-diphosphate (R01229, EC 2.4.2.22, 2.4.2.8). Catalysed by hypoxanthine phosphoribosyltransferase: hpt (DVJ83_04210); xanthine phosphoribosyltransferase: xpt (DVJ83_05655).
  Xanthine <=> Xanthosine 5'-phosphate. Xanthosine 5'-phosphate + Diphosphate <=> Xanthine + 5-Phospho-alpha-D-ribose 1-diphosphate (R02142, EC 2.4.2.22, 2.4.2.8). Catalysed by hypoxanthine phosphoribosyltransferase: hpt; xanthine phosphoribosyltransferase: xpt.
  Xanthosine 5'-phosphate <=> Xanthosine. Xanthosine 5'-phosphate + H2O <=> Xanthosine + Orthophosphate (R02719, EC 3.1.3.5). Catalysed by 5'-nucleotidase: DVJ83_00300; 5'/3'-nucleotidase: DVJ83_09775; 5'-nucleotidase / UDP-sugar diphosphatase: DVJ83_14520.
  Xanthosine <=> Xanthine. Xanthosine + Orthophosphate <=> Xanthine + alpha-D-Ribose 1-phosphate (R02297, EC 2.4.2.1). Catalysed by purine-nucleoside phosphorylase: deoD.
  dGTP <=> dGMP. dGTP + H2O <=> dGMP + Diphosphate (R01855, EC 3.6.1.-). Catalysed by XTP/dITP diphosphohydrolase: rdgB (DVJ83_12250).
  dGTP <=> Deoxyguanosine. dGTP + H2O <=> Deoxyguanosine + Triphosphate (R01856, EC 3.1.5.1). Catalysed by dGTPase: dgt (DVJ83_06205).
  Deoxyguanosine <=> dGMP. dGMP + H2O <=> Deoxyguanosine + Orthophosphate (R01968, EC 3.1.3.5). Catalysed by 5'-nucleotidase: DVJ83_00300; 5'/3'-nucleotidase: DVJ83_09775; 5'-nucleotidase / UDP-sugar diphosphatase: DVJ83_14520.
  Deoxyguanosine <=> Guanine. Deoxyguanosine + Orthophosphate <=> Guanine + 2-Deoxy-D-ribose 1-phosphate (R01969, EC 2.4.2.1). Catalysed by purine-nucleoside phosphorylase: deoD.
  Dihydrofolate <=> Folate. Dihydrofolate + NAD+ <=> Folate + NADH + H+ (R02235, EC 1.5.1.3). Catalysed by dihydrofolate reductase: DVJ83_11070.
  Folate <=> Tetrahydrofolate. Tetrahydrofolate + 2 NAD+ <=> Folate + 2 NADH + 2 H+ (R00937, EC 1.5.1.3). Catalysed by dihydrofolate reductase: DVJ83_11070.
  Tetrahydrofolate <=> 10-Formyltetrahydrofolate. 10-Formyltetrahydrofolate + H2O <=> Formate + Tetrahydrofolate (R00944, EC 3.5.1.10). Catalysed by formyltetrahydrofolate deformylase: purU (DVJ83_08310).
  Folinic acid <=> 5,10-Methenyltetrahydrofolate. ATP + Folinic acid + H+ <=> ADP + Orthophosphate + 5,10-Methenyltetrahydrofolate (R02301, EC 6.3.3.2). Catalysed by 5-formyltetrahydrofolate cyclo-ligase: DVJ83_02300.
  Tetrahydrofolate <=> 10-Formyltetrahydrofolate. L-Methionyl-tRNA + 10-Formyltetrahydrofolate <=> Tetrahydrofolate + N-Formylmethionyl-tRNA (R03940, EC 2.1.2.9). Catalysed by methionyl-tRNA formyltransferase: DVJ83_10010.
  Tetrahydrofolate <=> 5,10-Methenyltetrahydrofolate. 5'-Phosphoribosylglycinamide + 5,10-Methenyltetrahydrofolate + H2O <=> 5'-Phosphoribosyl-N-formylglycinamide + Tetrahydrofolate (R04326, EC 2.1.2.2). Catalysed by phosphoribosylglycinamide formyltransferase 1: DVJ83_01240.
  Folate <=> Tetrahydrofolate. Tetrahydrofolate + 2 NADP+ <=> Folate + 2 NADPH + 2 H+ (R00940, EC 1.5.1.3). Catalysed by dihydrofolate reductase: DVJ83_11070.
  Dihydrofolate <=> Folate. Dihydrofolate + NADP+ <=> Folate + NADPH + H+ (R02236, EC 1.5.1.3). Catalysed by dihydrofolate reductase: DVJ83_11070.
  L-Methionine <=> Methanethiol. O-Acetyl-L-homoserine + Methanethiol <=> L-Methionine + Acetate (R00651, EC 2.5.1.49). Catalysed by O-acetylhomoserine (thiol)-lyase: DVJ83_00400, DVJ83_06925.
  Thiosulfate <=> Sulfite. Thiosulfate + Cyanide ion <=> Sulfite + Thiocyanate (R01931, EC 2.8.1.1). Catalysed by thiosulfate/3-mercaptopyruvate sulfurtransferase: DVJ83_10475, DVJ83_11810.
  Adenosine <=> Adenine. Adenosine + Orthophosphate <=> Adenine + alpha-D-Ribose 1-phosphate (R01561, EC 2.4.2.1). Catalysed by purine-nucleoside phosphorylase: deoD; purine-nucleoside/S-methyl-5'-thioadenosine phosphorylase / adenosine deaminase: pgeF.
  dATP <=> dADP. dATP + Pyruvate <=> dADP + Phosphoenolpyruvate (R01138, EC 2.7.1.40). Catalysed by pyruvate kinase: pyk.
  dADP <=> dAMP. ATP + dAMP <=> ADP + dADP (R01547, EC 2.7.4.3). Catalysed by adenylate kinase: DVJ83_00775.
  dAMP <=> Deoxyadenosine. dAMP + H2O <=> Deoxyadenosine + Orthophosphate (R02088, EC 3.1.3.5). Catalysed by 5'-nucleotidase: DVJ83_00300; 5'/3'-nucleotidase: DVJ83_09775; 5'-nucleotidase / UDP-sugar diphosphatase: DVJ83_14520.
  Deoxyadenosine <=> Adenine. Deoxyadenosine + Orthophosphate <=> Adenine + 2-Deoxy-D-ribose 1-phosphate (R02557, EC 2.4.2.1). Catalysed by purine-nucleoside phosphorylase: deoD.
  dAMP <=> Deoxyadenosine. ATP + Deoxyadenosine <=> ADP + dAMP (R02089, EC 2.7.1.76). Catalysed by deoxyadenosine/deoxycytidine kinase: DVJ83_12635.
  Cob(I)yrinate a,c diamide <=> Adenosyl cobyrinate a,c diamide. Cob(I)yrinate a,c diamide + ATP <=> Adenosyl cobyrinate a,c diamide + Triphosphate (R05220, EC 2.5.1.17). Catalysed by cob(I)alamin adenosyltransferase: DVJ83_05765; cob(I)alamin adenosyltransferase: cobO.
  Hypoxanthine <=> Deoxyinosine. Deoxyinosine + Orthophosphate <=> Hypoxanthine + 2-Deoxy-D-ribose 1-phosphate (R02748, EC 2.4.2.1). Catalysed by purine-nucleoside phosphorylase: deoD.
  IMP <=> Hypoxanthine. IMP + Diphosphate <=> Hypoxanthine + 5-Phospho-alpha-D-ribose 1-diphosphate (R01132, EC 2.4.2.8). Catalysed by hypoxanthine phosphoribosyltransferase: hpt.
  Dimethylallyl diphosphate <=> tRNA containing 6-isopentenyladenosine. Dimethylallyl diphosphate + tRNA adenine <=> Diphosphate + tRNA containing 6-isopentenyladenosine (R01122, EC 2.5.1.75). Catalysed by tRNA dimethylallyltransferase: DVJ83_05975.
  3-Methyl-2-oxobutanoic acid <=> L-Valine. L-Valine + H2O + NAD+ <=> 3-Methyl-2-oxobutanoic acid + Ammonia + NADH + H+ (R01434, EC 1.4.1.9). Catalysed by leucine dehydrogenase: DVJ83_12170.
  3-Methyl-2-oxobutanoic acid <=> [Dihydrolipoyllysine-residue (2-methylpropanoyl)transferase] S-(2-methylpropanoyl)dihydrolipoyllysine. 3-Methyl-2-oxobutanoic acid + Enzyme N6-(lipoyl)lysine <=> [Dihydrolipoyllysine-residue (2-methylpropanoyl)transferase] S-(2-methylpropanoyl)dihydrolipoyllysine + CO2 (R01701, EC 1.2.4.4). Catalysed by 2-oxoisovalerate dehydrogenase E1 component subunit alpha: DVJ83_11235; 2-oxoisovalerate dehydrogenase E1 component subunit beta: DVJ83_11240.
  2-Oxobutanoate <=> 2-(alpha-Hydroxypropyl)thiamine diphosphate. 2-Oxobutanoate + Thiamin diphosphate <=> 2-(alpha-Hydroxypropyl)thiamine diphosphate + CO2 (R10996, EC 1.2.4.4). Catalysed by 2-oxoisovalerate dehydrogenase E1 component subunit alpha: DVJ83_11235; 2-oxoisovalerate dehydrogenase E1 component subunit beta: DVJ83_11240.
  2-(alpha-Hydroxypropyl)thiamine diphosphate <=> Enzyme N6-(S-propyldihydrolipoyl)lysine. 2-(alpha-Hydroxypropyl)thiamine diphosphate + Enzyme N6-(lipoyl)lysine <=> Enzyme N6-(S-propyldihydrolipoyl)lysine + Thiamin diphosphate (R10997, EC 1.2.4.4). Catalysed by 2-oxoisovalerate dehydrogenase E1 component subunit alpha: DVJ83_11235; 2-oxoisovalerate dehydrogenase E1 component subunit beta: DVJ83_11240.
  (S)-3-Methyl-2-oxopentanoic acid <=> L-Isoleucine. L-Isoleucine + NAD+ + H2O <=> (S)-3-Methyl-2-oxopentanoic acid + Ammonia + NADH + H+ (R02196, EC 1.4.1.9). Catalysed by leucine dehydrogenase: DVJ83_12170.
  (S)-3-Methyl-2-oxopentanoic acid <=> [Dihydrolipoyllysine-residue (2-methylpropanoyl)transferase] S-(2-methylbutanoyl)dihydrolipoyllysine. (S)-3-Methyl-2-oxopentanoic acid + Enzyme N6-(lipoyl)lysine <=> [Dihydrolipoyllysine-residue (2-methylpropanoyl)transferase] S-(2-methylbutanoyl)dihydrolipoyllysine + CO2 (R04225, EC 1.2.4.4). Catalysed by 2-oxoisovalerate dehydrogenase E1 component subunit alpha: DVJ83_11235; 2-oxoisovalerate dehydrogenase E1 component subunit beta: DVJ83_11240.
  (S)-2-Methylbutanoyl-CoA <=> [Dihydrolipoyllysine-residue (2-methylpropanoyl)transferase] S-(2-methylbutanoyl)dihydrolipoyllysine. (S)-2-Methylbutanoyl-CoA + Enzyme N6-(dihydrolipoyl)lysine <=> CoA + [Dihydrolipoyllysine-residue (2-methylpropanoyl)transferase] S-(2-methylbutanoyl)dihydrolipoyllysine (R03174, EC 2.3.1.168). Catalysed by 2-oxoisovalerate dehydrogenase E2 component (dihydrolipoyl transacylase): DVJ83_11250.
  D-Fructose <=> D-Fructose 6-phosphate. ATP + D-Fructose <=> ADP + D-Fructose 6-phosphate (R00760, EC 2.7.1.4). Catalysed by fructokinase: DVJ83_07695.
  D-Fructose 1-phosphate <=> Glycerone phosphate. D-Fructose 1-phosphate <=> Glycerone phosphate + D-Glyceraldehyde (R02568, EC 4.1.2.13). Catalysed by fructose-bisphosphate aldolase, class II: fba.
  D-Fructose 1-phosphate <=> D-Fructose 1,6-bisphosphate. ATP + D-Fructose 1-phosphate <=> ADP + D-Fructose 1,6-bisphosphate (R13203, EC 2.7.1.56). Catalysed by 1-phosphofructokinase: pfkB (DVJ83_18730).
  D-Fructose <=> D-Fructose 1-phosphate. Protein N(pi)-phospho-L-histidine + D-Fructose <=> Protein histidine + D-Fructose 1-phosphate (R03232, EC 2.7.1.202). Catalysed by fructose PTS system EIIBC or EIIC component: DVJ83_18735.
  alpha-D-Glucose <=> beta-D-Glucose (R01602, EC 5.1.3.3). Catalysed by aldose 1-epimerase: DVJ83_07590.
  beta-D-Glucose <=> beta-D-Glucose 6-phosphate. ATP + beta-D-Glucose <=> ADP + beta-D-Glucose 6-phosphate (R01600, EC 2.7.1.2). Catalysed by glucokinase: DVJ83_09195.
  beta-D-Glucose <=> beta-D-Glucose 6-phosphate. Polyphosphate + beta-D-Glucose <=> Polyphosphate + beta-D-Glucose 6-phosphate (R02187, EC 2.7.1.63). Catalysed by polyphosphate glucokinase: DVJ83_07175.
  CTP <=> CMP. CTP + H2O <=> CMP + Diphosphate (R00515, EC 3.6.1.-). Catalysed by nucleoside triphosphate pyrophosphatase: maf (DVJ83_05160).
  CMP <=> Cytidine. CMP + H2O <=> Cytidine + Orthophosphate (R00511, EC 3.1.3.5). Catalysed by 5'-nucleotidase: DVJ83_00300; 5'/3'-nucleotidase: DVJ83_09775; 5'-nucleotidase / UDP-sugar diphosphatase: DVJ83_14520.
  Cytidine <=> Uridine. Cytidine + H2O <=> Uridine + Ammonia (R01878, EC 3.5.4.5). Catalysed by cytidine deaminase: cdd (DVJ83_00460).
  Uracil <=> Pseudouridine 5'-phosphate. Uracil + D-Ribose 5-phosphate <=> Pseudouridine 5'-phosphate + H2O (R01055, EC 4.2.1.70). Catalysed by pseudouridylate synthase: DVJ83_09280.
  Cytidine <=> Cytosine. Cytidine + Orthophosphate <=> Cytosine + alpha-D-Ribose 1-phosphate (R02296, EC 2.4.2.2). Catalysed by pyrimidine-nucleoside phosphorylase: DVJ83_00010.
  CMP <=> Cytidine. ATP + Cytidine <=> ADP + CMP (R00513, EC 2.7.1.48). Catalysed by uridine kinase: DVJ83_12175.
  CMP <=> Cytidine. UTP + Cytidine <=> UDP + CMP (R00516). Catalysed by uridine kinase: DVJ83_12175.
  CMP <=> Cytidine. GTP + Cytidine <=> GDP + CMP (R00517, EC 2.7.1.48). Catalysed by uridine kinase: DVJ83_12175.
  CMP <=> Cytidine. dATP + Cytidine <=> dADP + CMP (R01548). Catalysed by uridine kinase: DVJ83_12175.
  CMP <=> Cytidine. dGTP + Cytidine <=> dGDP + CMP (R02091). Catalysed by uridine kinase: DVJ83_12175.
  CMP <=> Cytidine. dCTP + Cytidine <=> dCDP + CMP (R02371). Catalysed by uridine kinase: DVJ83_12175.
  CMP <=> Cytidine. dUTP + Cytidine <=> dUDP + CMP (R02372). Catalysed by uridine kinase: DVJ83_12175.
  CDP <=> CMP. ATP + CMP <=> ADP + CDP (R00512, EC 2.7.4.25). Catalysed by CMP/dCMP kinase: cmk (DVJ83_10550).
  dUDP <=> dUMP. ATP + dUMP <=> ADP + dUDP (R02098, EC 2.7.4.9). Catalysed by dTMP kinase: DVJ83_11690.
  dUMP <=> dCMP. dCMP + H2O <=> dUMP + Ammonia (R01663, EC 3.5.4.12). Catalysed by dCMP deaminase: DVJ83_11065.
  L-Lysine <=> (3S)-3,6-Diaminohexanoate (R00461, EC 5.4.3.2). Catalysed by lysine 2,3-aminomutase: DVJ83_14230.
  L-Serine <=> Dehydroalanine. L-Serine <=> Dehydroalanine + H2O (R00590, EC 4.3.1.17). Catalysed by L-serine dehydratase: sdaAB, sdaAA.
  L-Serine <=> 5,10-Methylenetetrahydromethanopterin. L-Serine + 5,6,7,8-Tetrahydromethanopterin <=> 5,10-Methylenetetrahydromethanopterin + Glycine + H2O (R09099, EC 2.1.2.1). Catalysed by glycine hydroxymethyltransferase: DVJ83_11295.
  Chitobiose <=> N-Acetyl-D-glucosamine. Chitobiose + H2O <=> 2 N-Acetyl-D-glucosamine (R00022, EC 3.2.1.52). Catalysed by beta-N-acetylhexosaminidase: DVJ83_04020; hexosaminidase: DVJ83_01945.
  Uroporphyrinogen I <=> Coproporphyrinogen I. Uroporphyrinogen I <=> Coproporphyrinogen I + 4 CO2 (R04972, EC 4.1.1.37). Catalysed by uroporphyrinogen decarboxylase: DVJ83_05460.
  Protoporphyrin <=> Magnesium protoporphyrin. ATP + Protoporphyrin + Magnesium cation + H2O <=> ADP + Orthophosphate + Magnesium protoporphyrin + 2 H+ (R03877, EC 6.6.1.1). Catalysed by magnesium chelatase subunit I: DVJ83_10790.
  Heme <=> Heme O. Heme + H2O + trans,trans-Farnesyl diphosphate <=> Heme O + Diphosphate (R07411, EC 2.5.1.141). Catalysed by heme o synthase: DVJ83_10970.
  Hydroxyproline <=> L-1-Pyrroline-3-hydroxy-5-carboxylate. Hydroxyproline + NAD+ <=> L-1-Pyrroline-3-hydroxy-5-carboxylate + NADH + H+ (R03291, EC 1.5.1.2). Catalysed by pyrroline-5-carboxylate reductase: proC.
  Hydroxyproline <=> L-1-Pyrroline-3-hydroxy-5-carboxylate. Hydroxyproline + NADP+ <=> L-1-Pyrroline-3-hydroxy-5-carboxylate + NADPH + H+ (R03293, EC 1.5.1.2). Catalysed by pyrroline-5-carboxylate reductase: proC.
  alpha-D-Ribose 1-phosphate <=> D-Ribose 5-phosphate (R01057, EC 5.4.2.2, 5.4.2.7). Catalysed by phosphoglucomutase: DVJ83_12665; phosphopentomutase: DVJ83_00695.
  UMP <=> UTP. UTP + H2O <=> UMP + Diphosphate (R00662, EC 3.6.1.-). Catalysed by nucleoside triphosphate pyrophosphatase: maf.
  UMP <=> Uridine. UMP + H2O <=> Uridine + Orthophosphate (R00963, EC 3.1.3.5). Catalysed by 5'-nucleotidase: DVJ83_00300; 5'/3'-nucleotidase: DVJ83_09775; 5'-nucleotidase / UDP-sugar diphosphatase: DVJ83_14520.
  UMP <=> Uracil. UMP + Diphosphate <=> Uracil + 5-Phospho-alpha-D-ribose 1-diphosphate (R00966, EC 2.4.2.9). Catalysed by uracil phosphoribosyltransferase: upp (DVJ83_03220); pyrimidine operon attenuation protein / uracil phosphoribosyltransferase: DVJ83_05555.
  UMP <=> Uridine. UTP + Uridine <=> UDP + UMP (R00967). Catalysed by uridine kinase: DVJ83_12175.
  UMP <=> Uridine. GTP + Uridine <=> GDP + UMP (R00968, EC 2.7.1.48). Catalysed by uridine kinase: DVJ83_12175.
  UMP <=> Uridine. ITP + Uridine <=> IDP + UMP (R00970). Catalysed by uridine kinase: DVJ83_12175.
  UMP <=> Uridine. dGTP + Uridine <=> dGDP + UMP (R01880). Catalysed by uridine kinase: DVJ83_12175.
  UMP <=> Uridine. dTTP + Uridine <=> dTDP + UMP (R02097). Catalysed by uridine kinase: DVJ83_12175.
  UMP <=> Uridine. dCTP + Uridine <=> dCDP + UMP (R02327). Catalysed by uridine kinase: DVJ83_12175.
  UMP <=> Uridine. dUTP + Uridine <=> dUDP + UMP (R02332). Catalysed by uridine kinase: DVJ83_12175.
  Thiamin diphosphate <=> Thiamin triphosphate. Thiamin diphosphate + ADP <=> Thiamin triphosphate + AMP (R11319, EC 2.7.4.3). Catalysed by adenylate kinase: DVJ83_00775.
  Inositol 1-phosphate <=> myo-Inositol. Inositol 1-phosphate + H2O <=> myo-Inositol + Orthophosphate (R01185, EC 3.1.3.25). Catalysed by myo-inositol-1(or 4)-monophosphatase: DVJ83_06075.
  Menaquinone <=> Menaquinol. Menaquinone + H+ + NADH <=> Menaquinol + NAD+ (R02964, EC 1.6.5.2). Catalysed by NAD(P)H dehydrogenase (quinone): DVJ83_18395.
  2-Polyprenyl-6-methoxy-1,4-benzoquinone <=> 2-Polyprenyl-3-methyl-6-methoxy-1,4-benzoquinone. 2-Polyprenyl-6-methoxy-1,4-benzoquinone + S-Adenosyl-L-methionine <=> 2-Polyprenyl-3-methyl-6-methoxy-1,4-benzoquinone + S-Adenosyl-L-homocysteine (R08774). Catalysed by demethylmenaquinone methyltransferase / 2-methoxy-6-polyprenyl-1,4-benzoquinol methylase: DVJ83_09860.
  meso-2,6-Diaminoheptanedioate <=> UDP-N-acetylmuramoyl-L-alanyl-gamma-D-glutamyl-meso-2,6-diaminopimelate. ATP + UDP-N-acetylmuramoyl-L-alanyl-D-glutamate + meso-2,6-Diaminoheptanedioate <=> ADP + Orthophosphate + UDP-N-acetylmuramoyl-L-alanyl-gamma-D-glutamyl-meso-2,6-diaminopimelate (R02788, EC 6.3.2.13). Catalysed by UDP-N-acetylmuramoyl-L-alanyl-D-glutamate--2,6-diaminopimelate ligase: DVJ83_12630.
  UDP-N-acetylmuramoyl-L-alanyl-gamma-D-glutamyl-meso-2,6-diaminopimelate <=> UDP-N-acetylmuramoyl-L-alanyl-D-glutamyl-6-carboxy-L-lysyl-D-alanyl-D-alanine. ATP + UDP-N-acetylmuramoyl-L-alanyl-gamma-D-glutamyl-meso-2,6-diaminopimelate + D-Alanyl-D-alanine <=> ADP + Orthophosphate + UDP-N-acetylmuramoyl-L-alanyl-D-glutamyl-6-carboxy-L-lysyl-D-alanyl-D-alanine (R04617, EC 6.3.2.10). Catalysed by UDP-N-acetylmuramoyl-tripeptide--D-alanyl-D-alanine ligase: murF (DVJ83_07470).
  UDP-N-acetylmuramoyl-L-alanyl-D-glutamyl-6-carboxy-L-lysyl-D-alanyl-D-alanine <=> Undecaprenyl-diphospho-N-acetylmuramoyl-L-alanyl-D-glutamyl-meso-2,6-diaminopimeloyl-D-alanyl-D-alanine. UDP-N-acetylmuramoyl-L-alanyl-D-glutamyl-6-carboxy-L-lysyl-D-alanyl-D-alanine + di-trans,poly-cis-Undecaprenyl phosphate <=> UMP + Undecaprenyl-diphospho-N-acetylmuramoyl-L-alanyl-D-glutamyl-meso-2,6-diaminopimeloyl-D-alanyl-D-alanine (R05630, EC 2.7.8.13). Catalysed by phospho-N-acetylmuramoyl-pentapeptide-transferase: mraY (DVJ83_02200).
  Undecaprenyl-diphospho-N-acetylmuramoyl-L-alanyl-D-glutamyl-meso-2,6-diaminopimeloyl-D-alanyl-D-alanine <=> Undecaprenyl-diphospho-N-acetylmuramoyl-(N-acetylglucosamine)-L-alanyl-D-glutamyl-meso-2,6-diaminopimeloyl-D-alanyl-D-alanine. Undecaprenyl-diphospho-N-acetylmuramoyl-L-alanyl-D-glutamyl-meso-2,6-diaminopimeloyl-D-alanyl-D-alanine + UDP-N-acetyl-alpha-D-glucosamine <=> Undecaprenyl-diphospho-N-acetylmuramoyl-(N-acetylglucosamine)-L-alanyl-D-glutamyl-meso-2,6-diaminopimeloyl-D-alanyl-D-alanine + UDP (R05032, EC 2.4.1.227). Catalysed by UDP-N-acetylglucosamine--N-acetylmuramyl-(pentapeptide) pyrophosphoryl-undecaprenol N-acetylglucosamine transferase: murG (DVJ83_08085).
  Sucrose <=> D-Glucose + D-Fructose. Sucrose + H2O <=> D-Fructose + D-Glucose (R00801, EC 3.2.1.20). Catalysed by alpha-glucosidase: DVJ83_04205, DVJ83_07705.
  Sucrose <=> D-Fructose. Sucrose + Amylose <=> D-Fructose + Amylose (R01823, EC 2.4.1.4). Catalysed by amylosucrase: DVJ83_06585.
  alpha,alpha'-Trehalose 6-phosphate <=> alpha,alpha-Trehalose. alpha,alpha'-Trehalose 6-phosphate + H2O <=> alpha,alpha-Trehalose + Orthophosphate (R02778, EC 3.1.3.12). Catalysed by trehalose 6-phosphate phosphatase: otsB (DVJ83_18135).
  D-Glucuronolactone <=> D-Glucarate. D-Glucuronolactone + NAD+ + 2 H2O <=> D-Glucarate + NADH + H+ (R02957, EC 1.2.1.3). Catalysed by aldehyde dehydrogenase (NAD+): DVJ83_14075.
  Indole-3-acetaldehyde <=> Indole-3-acetate. Indole-3-acetaldehyde + NAD+ + H2O <=> Indole-3-acetate + NADH + H+ (R02678, EC 1.2.1.3). Catalysed by aldehyde dehydrogenase (NAD+): DVJ83_14075.
  (Indol-3-yl)acetamide <=> Indole-3-acetate. (Indol-3-yl)acetamide + H2O <=> Indole-3-acetate + Ammonia (R03096, EC 3.5.1.4). Catalysed by amidase: DVJ83_04225, DVJ83_05690, DVJ83_16835.
  Phenylacetyl-CoA <=> Phenylacetic acid. Phenylacetyl-CoA + H2O <=> Phenylacetic acid + CoA (R09840, EC 3.1.2.-). Catalysed by acyl-CoA thioesterase: paaD (DVJ83_09340).
  L-Formylkynurenine <=> Formylanthranilate. L-Formylkynurenine + H2O <=> Formylanthranilate + L-Alanine (R03936, EC 3.7.1.3). Catalysed by kynureninase: kynU.
  Anthranilate <=> L-Kynurenine. L-Kynurenine + H2O <=> Anthranilate + L-Alanine (R00987, EC 3.7.1.3). Catalysed by kynureninase: kynU.
  3-Hydroxyanthranilate <=> Cinnavalininate. 2 3-Hydroxyanthranilate + 4 Oxygen <=> Cinnavalininate + 2 Superoxide + 2 Hydrogen peroxide + 2 H+ (R02670, EC 1.11.1.6). Catalysed by catalase: DVJ83_01425, DVJ83_14715.
  Nicotinate D-ribonucleotide <=> Nicotinate. Nicotinate D-ribonucleotide + Diphosphate + ADP + Orthophosphate <=> Nicotinate + 5-Phospho-alpha-D-ribose 1-diphosphate + ATP + H2O + H+ (R01724, EC 6.3.4.21). Catalysed by nicotinate phosphoribosyltransferase: pncB (DVJ83_14645).
  Nicotinate D-ribonucleotide <=> Nicotinate D-ribonucleoside. Nicotinate D-ribonucleotide + H2O <=> Nicotinate D-ribonucleoside + Orthophosphate (R03346, EC 3.1.3.5). Catalysed by 5'-nucleotidase: DVJ83_00300; 5'/3'-nucleotidase: DVJ83_09775; 5'-nucleotidase / UDP-sugar diphosphatase: DVJ83_14520.
  Nicotinate D-ribonucleoside <=> Nicotinate. Nicotinate D-ribonucleoside + Orthophosphate <=> Nicotinate + alpha-D-Ribose 1-phosphate + H+ (R02295, EC 2.4.2.1). Catalysed by purine-nucleoside phosphorylase: deoD.
  NAD+ <=> Nicotinamide. NAD+ + Histone N6-acetyl-L-lysine + H2O <=> Nicotinamide + Histone-L-lysine + O-Acetyl-ADP-ribose + H+ (R10633, EC 2.3.1.286). Catalysed by NAD-dependent protein deacetylase/lipoamidase: DVJ83_11170.
  NAD+ <=> Nicotinamide. NAD+ + Protein N6-acetyl-L-lysine + H2O <=> Nicotinamide + Protein lysine + O-Acetyl-ADP-ribose + H+ (R10634, EC 2.3.1.286). Catalysed by NAD-dependent protein deacetylase/lipoamidase: DVJ83_11170.
  dGDP <=> dGTP. dGTP + Pyruvate <=> dGDP + Phosphoenolpyruvate (R01858, EC 2.7.1.40). Catalysed by pyruvate kinase: pyk.
  dGDP <=> dGMP. ATP + dGMP <=> ADP + dGDP (R02090, EC 2.7.4.8). Catalysed by guanylate kinase: DVJ83_09140.
  dCDP <=> dCMP. ATP + dCMP <=> ADP + dCDP (R01665, EC 2.7.4.25). Catalysed by CMP/dCMP kinase: cmk.
  4-Methyl-2-oxopentanoate <=> L-Leucine. L-Leucine + H2O + NAD+ <=> 4-Methyl-2-oxopentanoate + Ammonia + NADH + H+ (R01088, EC 1.4.1.9). Catalysed by leucine dehydrogenase: DVJ83_12170.
  Links Enzyme N6-(lipoyl)lysine + 4-Methyl-2-oxopentanoate and [Dihydrolipoyllysine-residue (2-methylpropanoyl)transferase] S-(3-methylbutanoyl)dihydrolipoyllysine. 4-Methyl-2-oxopentanoate + Enzyme N6-(lipoyl)lysine <=> [Dihydrolipoyllysine-residue (2-methylpropanoyl)transferase] S-(3-methylbutanoyl)dihydrolipoyllysine + CO2 (R01702, EC 1.2.4.4). Catalysed by 2-oxoisovalerate dehydrogenase E1 component subunit alpha: DVJ83_11235; 2-oxoisovalerate dehydrogenase E1 component subunit beta: DVJ83_11240.
  L-Alanine <=> Pyruvate. L-Alanine + NAD+ + H2O <=> Pyruvate + Ammonia + NADH + H+ (R00396, EC 1.4.1.1). Catalysed by alanine dehydrogenase: ald (DVJ83_01900).
  L-Alanine <=> D-Alanine (R00401, EC 5.1.1.1). Catalysed by alanine racemase: alr (DVJ83_02975).
  2,3-Dihydroxytoluene <=> 2-Hydroxy-6-keto-2,4-heptadienoate. 2,3-Dihydroxytoluene + Oxygen <=> 2-Hydroxy-6-keto-2,4-heptadienoate (R04089, EC 1.13.11.2). Catalysed by catechol 2,3-dioxygenase: DVJ83_02520.
  Formate <=> CO2. Formate + NAD+ <=> H+ + CO2 + NADH (R00519, EC 1.17.1.9). Catalysed by formate dehydrogenase major subunit: DVJ83_03995.
  N(omega)-Hydroxyarginine <=> Nitric oxide. 2 N(omega)-Hydroxyarginine + Reduced flavodoxin + 2 Oxygen <=> 2 L-Citrulline + 2 Nitric oxide + Oxidized flavodoxin + 2 H2O (R11713, EC 1.14.14.47). Catalysed by nitric-oxide synthase, bacterial: DVJ83_10815.
  4-Guanidinobutanamide <=> 4-Guanidinobutanoate. 4-Guanidinobutanamide + H2O <=> 4-Guanidinobutanoate + Ammonia (R03180, EC 3.5.1.4). Catalysed by amidase: DVJ83_04225, DVJ83_05690, DVJ83_16835.
  L-Arginine <=> N(omega)-Hydroxyarginine. 2 L-Arginine + 2 Reduced flavodoxin + 2 Oxygen <=> 2 N(omega)-Hydroxyarginine + 2 Oxidized flavodoxin + 2 H2O (R11712, EC 1.14.14.47). Catalysed by nitric-oxide synthase, bacterial: DVJ83_10815.
  L-Citrulline <=> L-Arginine. 2 L-Arginine + 3 Reduced flavodoxin + 4 Oxygen <=> 2 L-Citrulline + 2 Nitric oxide + 3 Oxidized flavodoxin + 4 H2O (R11711, EC 1.14.14.47). Catalysed by nitric-oxide synthase, bacterial: DVJ83_10815.
  Indole <=> L-Tryptophan. L-Serine + Indole <=> L-Tryptophan + H2O (R00674, EC 4.2.1.20). Catalysed by tryptophan synthase alpha chain: DVJ83_06530; tryptophan synthase beta chain: trpB.
  Pyridoxal phosphate <=> Pyridoxamine phosphate. Pyridoxamine phosphate + H2O + Oxygen <=> Pyridoxal phosphate + Ammonia + Hydrogen peroxide (R00277, EC 1.4.3.5). Catalysed by pyridoxamine 5'-phosphate oxidase: pdxH.
  Pyridoxamine phosphate <=> Pyridoxamine. ATP + Pyridoxamine <=> ADP + Pyridoxamine phosphate (R02493, EC 2.7.1.35). Catalysed by pyridoxine kinase: DVJ83_13750.
  D-Gluconic acid <=> D-Glucono-1,5-lactone. D-Glucono-1,5-lactone + H2O <=> D-Gluconic acid (R01519, EC 3.1.1.17). Catalysed by gluconolactonase: DVJ83_12520.
  O-Phospho-L-serine <=> L-Cysteine. O-Phospho-L-serine + Hydrogen sulfide <=> L-Cysteine + Orthophosphate (R07274, EC 2.5.1.47). Catalysed by cysteine synthase: cysK.
  Tryptamine <=> Indole-3-acetaldehyde. Tryptamine + H2O + Oxygen <=> Indole-3-acetaldehyde + Ammonia + Hydrogen peroxide (R02173, EC 1.4.3.4). Catalysed by monoamine oxidase: DVJ83_14635.
  Thymine <=> Thymidine. Thymidine + Orthophosphate <=> Thymine + 2-Deoxy-D-ribose 1-phosphate (R01570, EC 2.4.2.2). Catalysed by pyrimidine-nucleoside phosphorylase: DVJ83_00010.
  Thymidine <=> dTMP. ATP + Thymidine <=> ADP + dTMP (R01567, EC 2.7.1.21). Catalysed by thymidine kinase: DVJ83_01490.
  dTTP <=> dTMP. dTTP + H2O <=> dTMP + Diphosphate (R11323, EC 3.6.1.-). Catalysed by nucleoside triphosphate pyrophosphatase: maf.
  Thymidine <=> dTMP. dTMP + H2O <=> Thymidine + Orthophosphate (R01569, EC 3.1.3.5). Catalysed by 5'-nucleotidase: DVJ83_00300; 5'/3'-nucleotidase: DVJ83_09775; 5'-nucleotidase / UDP-sugar diphosphatase: DVJ83_14520.
  3-Hydroxypimeloyl-CoA <=> 3-Oxopimeloyl-CoA. 3-Hydroxypimeloyl-CoA + NAD+ <=> 3-Oxopimeloyl-CoA + NADH + H+ (R05305, EC 1.1.1.35). Catalysed by 3-hydroxyacyl-CoA dehydrogenase: DVJ83_03605, DVJ83_10200.
  3-Oxopimeloyl-CoA <=> Glutaryl-CoA. 3-Oxopimeloyl-CoA + CoA <=> Glutaryl-CoA + Acetyl-CoA (R05586, EC 2.3.1.16). Catalysed by acetyl-CoA acyltransferase: DVJ83_04470, DVJ83_10215.
  HCO3- <=> CO2. HCO3- + H+ <=> CO2 + H2O (R10092, EC 4.2.1.1). Catalysed by carbonic anhydrase: DVJ83_08720.
